Peptidoglycan biosynthesis - Helicobacter pylori SJM180
KEGG pathway hpm00550
Organism: Helicobacter pylori SJM180 (Prokaryotes > Bacteria > Campylobacterota > Helicobacter)
Genes are placed on KEGG's reference pathway by orthology. The organism may not use every step.
Class: Metabolism > Glycan biosynthesis and metabolism

Peptidoglycan is a macromolecule made of long aminosugar strands cross-linked by short peptides. It forms the cell wall in bacteria surrounding the cytoplasmic membrane. The glycan strands are typically comprised of repeating N-acetylglucosamine (GlcNAc) and N-acetylmuramic acid (MurNAc) disaccharides. Each MurNAc is linked to a peptide of three to five amino acid residues. Disaccharide subunits are first assembled on the cytoplasmic side of the bacterial membrane on a polyisoprenoid anchor (lipid I and II). Polymerization of disaccharide subunits by transglycosylases and cross-linking of glycan strands by transpeptidases occur on the other side of the membrane. Bacterial cell wall biosynthesis inhibitors form a major class of antibiotics.

## Reactions
- UDP-N-acetyl-alpha-D-glucosamine => UDP-N-acetyl-3-(1-carboxyvinyl)-D-glucosamine. Phosphoenolpyruvate + UDP-N-acetyl-alpha-D-glucosamine <=> UDP-N-acetyl-3-(1-carboxyvinyl)-D-glucosamine + Orthophosphate (R00660, EC 2.5.1.7). Catalysed by UDP-N-acetylglucosamine 1-carboxyvinyltransferase: HPSJM_03300.
- UDP-N-acetyl-3-(1-carboxyvinyl)-D-glucosamine => UDP-N-acetylmuramate. UDP-N-acetylmuramate + NAD+ <=> UDP-N-acetyl-3-(1-carboxyvinyl)-D-glucosamine + NADH + H+ (R03191, EC 1.3.1.98). Catalysed by UDP-N-acetylmuramate dehydrogenase: murB (HPSJM_07180).
- UDP-N-acetylmuramate => UDP-N-acetylmuramoyl-L-alanine. ATP + UDP-N-acetylmuramate + L-Alanine <=> ADP + Orthophosphate + UDP-N-acetylmuramoyl-L-alanine (R03193, EC 6.3.2.8). Catalysed by UDP-N-acetylmuramate--alanine ligase: murC (HPSJM_03165).
- UDP-N-acetylmuramoyl-L-alanine => UDP-N-acetylmuramoyl-L-alanyl-D-glutamate. ATP + UDP-N-acetylmuramoyl-L-alanine + D-Glutamate <=> ADP + Orthophosphate + UDP-N-acetylmuramoyl-L-alanyl-D-glutamate (R02783, EC 6.3.2.9). Catalysed by UDP-N-acetylmuramoylalanine--D-glutamate ligase: murD (HPSJM_02475).
- UDP-N-acetylmuramoyl-L-alanyl-gamma-D-glutamyl-L-lysine + D-Alanyl-D-alanine => UDPMurNAc(oyl-L-Ala-D-gamma-Glu-L-Lys-D-Ala-D-Ala). ATP + UDP-N-acetylmuramoyl-L-alanyl-gamma-D-glutamyl-L-lysine + D-Alanyl-D-alanine <=> ADP + Orthophosphate + UDPMurNAc(oyl-L-Ala-D-gamma-Glu-L-Lys-D-Ala-D-Ala) (R04573, EC 6.3.2.10). Catalysed by UDP-N-acetylmuramoyl-tripeptide--D-alanyl-D-alanine ligase: HPSJM_03750.
- UDPMurNAc(oyl-L-Ala-D-gamma-Glu-L-Lys-D-Ala-D-Ala) + di-trans,poly-cis-Undecaprenyl phosphate => MurAc(oyl-L-Ala-D-gamma-Glu-L-Lys-D-Ala-D-Ala)-diphospho-undecaprenol. UDPMurNAc(oyl-L-Ala-D-gamma-Glu-L-Lys-D-Ala-D-Ala) + di-trans,poly-cis-Undecaprenyl phosphate <=> UMP + MurAc(oyl-L-Ala-D-gamma-Glu-L-Lys-D-Ala-D-Ala)-diphospho-undecaprenol (R05629, EC 2.7.8.13). Catalysed by phospho-N-acetylmuramoyl-pentapeptide-transferase: mraY (HPSJM_02470).
- MurAc(oyl-L-Ala-D-gamma-Glu-L-Lys-D-Ala-D-Ala)-diphospho-undecaprenol => Undecaprenyl-diphospho-N-acetylmuramoyl-(N-acetylglucosamine)-L-alanyl-gamma-D-glutamyl-L-lysyl-D-alanyl-D-alanine. MurAc(oyl-L-Ala-D-gamma-Glu-L-Lys-D-Ala-D-Ala)-diphospho-undecaprenol + UDP-N-acetyl-alpha-D-glucosamine <=> Undecaprenyl-diphospho-N-acetylmuramoyl-(N-acetylglucosamine)-L-alanyl-gamma-D-glutamyl-L-lysyl-D-alanyl-D-alanine + UDP (R05662, EC 2.4.1.227). Catalysed by UDP-N-acetylglucosamine--N-acetylmuramyl-(pentapeptide) pyrophosphoryl-undecaprenol N-acetylglucosamine transferase: murG (HPSJM_05740).
- UDP-N-acetylmuramoyl-L-alanyl-D-glutamate => UDP-N-acetylmuramoyl-L-alanyl-gamma-D-glutamyl-meso-2,6-diaminopimelate. ATP + UDP-N-acetylmuramoyl-L-alanyl-D-glutamate + meso-2,6-Diaminoheptanedioate <=> ADP + Orthophosphate + UDP-N-acetylmuramoyl-L-alanyl-gamma-D-glutamyl-meso-2,6-diaminopimelate (R02788, EC 6.3.2.13). Catalysed by UDP-N-acetylmuramoyl-L-alanyl-D-glutamate--2,6-diaminopimelate ligase: murE (HPSJM_07620).
- UDP-N-acetylmuramoyl-L-alanyl-gamma-D-glutamyl-meso-2,6-diaminopimelate + D-Alanyl-D-alanine => UDP-N-acetylmuramoyl-L-alanyl-D-glutamyl-6-carboxy-L-lysyl-D-alanyl-D-alanine. ATP + UDP-N-acetylmuramoyl-L-alanyl-gamma-D-glutamyl-meso-2,6-diaminopimelate + D-Alanyl-D-alanine <=> ADP + Orthophosphate + UDP-N-acetylmuramoyl-L-alanyl-D-glutamyl-6-carboxy-L-lysyl-D-alanyl-D-alanine (R04617, EC 6.3.2.10). Catalysed by UDP-N-acetylmuramoyl-tripeptide--D-alanyl-D-alanine ligase: HPSJM_03750.
- UDP-N-acetylmuramoyl-L-alanyl-D-glutamyl-6-carboxy-L-lysyl-D-alanyl-D-alanine + di-trans,poly-cis-Undecaprenyl phosphate => Undecaprenyl-diphospho-N-acetylmuramoyl-L-alanyl-D-glutamyl-meso-2,6-diaminopimeloyl-D-alanyl-D-alanine. UDP-N-acetylmuramoyl-L-alanyl-D-glutamyl-6-carboxy-L-lysyl-D-alanyl-D-alanine + di-trans,poly-cis-Undecaprenyl phosphate <=> UMP + Undecaprenyl-diphospho-N-acetylmuramoyl-L-alanyl-D-glutamyl-meso-2,6-diaminopimeloyl-D-alanyl-D-alanine (R05630, EC 2.7.8.13). Catalysed by phospho-N-acetylmuramoyl-pentapeptide-transferase: mraY.
- Undecaprenyl-diphospho-N-acetylmuramoyl-L-alanyl-D-glutamyl-meso-2,6-diaminopimeloyl-D-alanyl-D-alanine => Undecaprenyl-diphospho-N-acetylmuramoyl-(N-acetylglucosamine)-L-alanyl-D-glutamyl-meso-2,6-diaminopimeloyl-D-alanyl-D-alanine. Undecaprenyl-diphospho-N-acetylmuramoyl-L-alanyl-D-glutamyl-meso-2,6-diaminopimeloyl-D-alanyl-D-alanine + UDP-N-acetyl-alpha-D-glucosamine <=> Undecaprenyl-diphospho-N-acetylmuramoyl-(N-acetylglucosamine)-L-alanyl-D-glutamyl-meso-2,6-diaminopimeloyl-D-alanyl-D-alanine + UDP (R05032, EC 2.4.1.227). Catalysed by UDP-N-acetylglucosamine--N-acetylmuramyl-(pentapeptide) pyrophosphoryl-undecaprenol N-acetylglucosamine transferase: murG.
- UDP-N-acetyl-3-(1-carboxyvinyl)-D-glucosamine => UDP-N-acetylmuramate. UDP-N-acetylmuramate + NADP+ <=> UDP-N-acetyl-3-(1-carboxyvinyl)-D-glucosamine + NADPH + H+ (R03192, EC 1.3.1.98). Catalysed by UDP-N-acetylmuramate dehydrogenase: murB.
- D-Alanine <=> D-Alanyl-D-alanine. ATP + 2 D-Alanine <=> ADP + Orthophosphate + D-Alanyl-D-alanine (R01150, EC 6.3.2.4). Catalysed by D-alanine-D-alanine ligase: ddl (HPSJM_03740).
- trans,trans-Farnesyl diphosphate => di-trans,poly-cis-Undecaprenyl diphosphate. trans,trans-Farnesyl diphosphate + 8 Isopentenyl diphosphate <=> di-trans,poly-cis-Undecaprenyl diphosphate + 8 Diphosphate (R06447, EC 2.5.1.31). Catalysed by undecaprenyl diphosphate synthase: HPSJM_06090.
- di-trans,poly-cis-Undecaprenyl diphosphate => di-trans,poly-cis-Undecaprenyl phosphate. di-trans,poly-cis-Undecaprenyl diphosphate + H2O <=> di-trans,poly-cis-Undecaprenyl phosphate + Orthophosphate (R05627, EC 3.6.1.27). Catalysed by undecaprenyl-diphosphatase: HPSJM_04325.

## Other genes on the map
- HPSJM_03025: penicillin-binding protein 1A [K05366; EC 2.4.99.28, 3.4.16.4]
- HPSJM_08090: penicillin-binding protein 2 [K05515; EC 3.4.16.4]
- HPSJM_08045: cell division protein [K03587; EC 3.4.16.4]
